One subsystem of Result_A_niger_iMA871 (ankueken/SCC), a genome-scale metabolic model of an organism or community that the file does not name: 80 reactions and 27 genes.

1. Acetyl-CoA carboxylase (ACC) / biotin carboxylase
   Carboxybiotin-carboxyl-carrier protein + Acetyl-CoA -> Malonyl-COA + Biotin-carboxyl-carrier protein
   Genes: g56715

2. Acetyl-CoA carboxylase (ACC) / biotin carboxylase
   Malonyl-COA + Biotin-carboxyl-carrier protein -> Carboxybiotin-carboxyl-carrier protein + Acetyl-CoA
   Genes: g56715

3. [ACP]acetyltransferase
   Acetyl-CoA + Acyl-carrier protein -> CoA + Acyl-[acp]
   Genes: g43740

4. Fatty-acid synthase
   Malonyl-[acp] + 2 NADPH + Acyl-[acp] -> H2O + 2 NADP(+) + CO2 + Butanoyl-[acp] + Acyl-carrier protein
   Genes: (g47227 and g188253) and g189622

5. Malonyl transferase
   Malonyl-COA + Acyl-carrier protein -> Malonyl-[acp] + CoA
   Genes: g190484

6. Fatty-acid synthase
   Malonyl-[acp] + 2 NADPH + Octadecanoyl-[acp] -> H2O + 2 NADP(+) + CO2 + Eicosanoyl-[acp] + Acyl-carrier protein
   Genes: ((g47227 and g188253) and g189622) and g43740

7. Enoyl-ACP reductase
   NADP(+) + Eicosanoyl-[acp] -> NADPH + Eicos-2-enoyl-[acp]
   Genes: (g209754 or g56395) or g190311

8. Enoyl-ACP reductase
   NADPH + Eicos-2-enoyl-[acp] -> NADP(+) + Eicosanoyl-[acp]
   Genes: (g209754 or g56395) or g190311

9. 3-oxoacyl-[acyl-carrier-protein] reductase
   NADP(+) + 3-hydroxyeicosanoyl-[acp] -> NADPH + 3-oxoeicosanoyl-[acp]
   Genes: (((((((((((((g35566 or g172477) or g45652) or g43929) or (g37709 and g47218)) or g137016) or g177736) or g124830) or g189865) or g49639) or g44744) or g124614) or g185180) or g45606) or g187979

10. 3-oxoacyl-[acyl-carrier-protein] reductase
   NADPH + 3-oxoeicosanoyl-[acp] -> NADP(+) + 3-hydroxyeicosanoyl-[acp]
   Genes: (((((((((((((g35566 or g172477) or g45652) or g43929) or (g37709 and g47218)) or g137016) or g177736) or g124830) or g189865) or g49639) or g44744) or g124614) or g185180) or g45606) or g187979

11. Long chain beta-hydroxypalmitoyl thioester dehydratase
   3-hydroxyeicosanoyl-[acp] -> H2O + Eicos-2-enoyl-[acp]
   Genes: g43740

12. Long chain beta-hydroxypalmitoyl thioester dehydratase
   H2O + Eicos-2-enoyl-[acp] -> 3-hydroxyeicosanoyl-[acp]
   Genes: g43740

13. Enoyl-ACP reductase
   NADP(+) + Octadecanoyl-[acp] -> NADPH + Octadec-2-enoyl-[acp]
   Genes: (g209754 or g56395) or g190311

14. Enoyl-ACP reductase
   NADPH + Octadec-2-enoyl-[acp] -> NADP(+) + Octadecanoyl-[acp]
   Genes: (g209754 or g56395) or g190311

15. 3-oxoacyl-[acyl-carrier-protein] synthase
   Malonyl-[acp] + Octadecanoyl-[acp] -> CO2 + 3-oxoeicosanoyl-[acp] + Acyl-carrier protein
   Genes: g55650 or g41604

16. 3-oxoacyl-[acyl-carrier-protein] reductase
   NADP(+) + 3-hydroxyhexadecanoyl-[acp] -> NADPH + 3-oxohexadecanoyl-[acp]
   Genes: (((((((((((((g35566 or g172477) or g45652) or g43929) or (g37709 and g47218)) or g137016) or g177736) or g124830) or g189865) or g49639) or g44744) or g124614) or g185180) or g45606) or g187979

17. 3-oxoacyl-[acyl-carrier-protein] reductase
   NADPH + 3-oxohexadecanoyl-[acp] -> NADP(+) + 3-hydroxyhexadecanoyl-[acp]
   Genes: (((((((((((((g35566 or g172477) or g45652) or g43929) or (g37709 and g47218)) or g137016) or g177736) or g124830) or g189865) or g49639) or g44744) or g124614) or g185180) or g45606) or g187979

18. Long chain beta-hydroxypalmitoyl thioester dehydratase
   3-hydroxyhexadecanoyl-[acp] -> H2O + Hexadec-2-enoyl-[acp]
   Genes: g43740

19. Long chain beta-hydroxypalmitoyl thioester dehydratase
   H2O + Hexadec-2-enoyl-[acp] -> 3-hydroxyhexadecanoyl-[acp]
   Genes: g43740

20. Enoyl-ACP reductase
   NADPH + Hexadec-2-enoyl-[acp] -> NADP(+) + Hexadecanoyl-[acp]
   Genes: (g209754 or g56395) or g190311

21. Fatty-acid synthase
   Malonyl-[acp] + 2 NADPH + Hexadecanoyl-[acp] -> H2O + 2 NADP(+) + CO2 + Octadecanoyl-[acp] + Acyl-carrier protein
   Genes: ((g47227 and g188253) and g189622) and g43740

22. Enoyl-ACP reductase
   NADP(+) + Hexadecanoyl-[acp] -> NADPH + Hexadec-2-enoyl-[acp]
   Genes: (g209754 or g56395) or g190311

23. 3-oxoacyl-[acyl-carrier-protein] reductase
   NADP(+) + 3-hydroxyoctadecanoyl-[acp] -> 3-oxooctadecanoyl-[acp] + NADPH
   Genes: (((((((((((((g35566 or g172477) or g45652) or g43929) or (g37709 and g47218)) or g137016) or g177736) or g124830) or g189865) or g49639) or g44744) or g124614) or g185180) or g45606) or g187979

24. 3-oxoacyl-[acyl-carrier-protein] reductase
   3-oxooctadecanoyl-[acp] + NADPH -> NADP(+) + 3-hydroxyoctadecanoyl-[acp]
   Genes: (((((((((((((g35566 or g172477) or g45652) or g43929) or (g37709 and g47218)) or g137016) or g177736) or g124830) or g189865) or g49639) or g44744) or g124614) or g185180) or g45606) or g187979

25. Long chain beta-hydroxypalmitoyl thioester dehydratase
   3-hydroxyoctadecanoyl-[acp] -> H2O + Octadec-2-enoyl-[acp]
   Genes: g43740

26. Long chain beta-hydroxypalmitoyl thioester dehydratase
   H2O + Octadec-2-enoyl-[acp] -> 3-hydroxyoctadecanoyl-[acp]
   Genes: g43740

27. Enoyl-ACP reductase
   NADP(+) + Tetradecanoyl-[acp] -> NADPH + Tetradec-2-enoyl-[acp]
   Genes: (g209754 or g56395) or g190311

28. Enoyl-ACP reductase
   NADPH + Tetradec-2-enoyl-[acp] -> NADP(+) + Tetradecanoyl-[acp]
   Genes: (g209754 or g56395) or g190311

29. 3-oxoacyl-[acyl-carrier-protein] synthase
   Malonyl-[acp] + Tetradecanoyl-[acp] -> CO2 + 3-oxohexadecanoyl-[acp] + Acyl-carrier protein
   Genes: g55650 or g41604

30. Fatty-acid synthase
   Malonyl-[acp] + 2 NADPH + Tetradecanoyl-[acp] -> H2O + 2 NADP(+) + CO2 + Hexadecanoyl-[acp] + Acyl-carrier protein
   Genes: ((g47227 and g188253) and g189622) and g43740

31. 3-oxoacyl-[acyl-carrier-protein] synthase
   Malonyl-[acp] + Hexadecanoyl-[acp] -> 3-oxooctadecanoyl-[acp] + CO2 + Acyl-carrier protein
   Genes: g55650 or g41604

32. 3-oxoacyl-[acyl-carrier-protein] reductase
   NADP(+) + 3-hydroxytetradecanoyl-[acp] -> NADPH + 3-oxotetradecanoyl-[acp]
   Genes: (((((((((((((g35566 or g172477) or g45652) or g43929) or (g37709 and g47218)) or g137016) or g177736) or g124830) or g189865) or g49639) or g44744) or g124614) or g185180) or g45606) or g187979

33. 3-oxoacyl-[acyl-carrier-protein] reductase
   NADPH + 3-oxotetradecanoyl-[acp] -> NADP(+) + 3-hydroxytetradecanoyl-[acp]
   Genes: (((((((((((((g35566 or g172477) or g45652) or g43929) or (g37709 and g47218)) or g137016) or g177736) or g124830) or g189865) or g49639) or g44744) or g124614) or g185180) or g45606) or g187979

34. Long chain beta-hydroxypalmitoyl thioester dehydratase
   3-hydroxytetradecanoyl-[acp] -> H2O + Tetradec-2-enoyl-[acp]
   Genes: g43740

35. Long chain beta-hydroxypalmitoyl thioester dehydratase
   H2O + Tetradec-2-enoyl-[acp] -> 3-hydroxytetradecanoyl-[acp]
   Genes: g43740

36. 3-oxoacyl-[acyl-carrier-protein] reductase
   NADP(+) + 3-hydroxydodecanoyl-[acp] -> 3-oxododecanoyl-[acp] + NADPH
   Genes: ((((((((((g35566 or g45652) or g43929) or (g37709 and g47218)) or g177736) or g124830) or g189865) or g49639) or g44744) or g124614) or g185180) or g187979

37. 3-oxoacyl-[acyl-carrier-protein] reductase
   3-oxododecanoyl-[acp] + NADPH -> NADP(+) + 3-hydroxydodecanoyl-[acp]
   Genes: ((((((((((g35566 or g45652) or g43929) or (g37709 and g47218)) or g177736) or g124830) or g189865) or g49639) or g44744) or g124614) or g185180) or g187979

38. Fatty-acid synthase
   3-hydroxydodecanoyl-[acp] -> H2O + Dodec-2-enoyl-[acp]
   Genes: (g47227 and g188253) and g189622

39. Enoyl-ACP reductase
   NADPH + Dodec-2-enoyl-[acp] -> NADP(+) + Dodecanoyl-[acp]
   Genes: (g209754 or g56395) or g190311

40. Fatty-acid synthase
   Malonyl-[acp] + 2 NADPH + Dodecanoyl-[acp] -> H2O + 2 NADP(+) + CO2 + Tetradecanoyl-[acp] + Acyl-carrier protein
   Genes: ((g47227 and g188253) and g189622) and g43740

41. Enoyl-ACP reductase
   NADP(+) + Decanoyl-[acp] -> NADPH + Dec-2-enoyl-[acp]
   Genes: (g209754 or g56395) or g190311

42. Enoyl-ACP reductase
   NADPH + Dec-2-enoyl-[acp] -> NADP(+) + Decanoyl-[acp]
   Genes: (g209754 or g56395) or g190311

43. 3-oxoacyl-[acyl-carrier-protein] synthase
   Malonyl-[acp] + Decanoyl-[acp] -> 3-oxododecanoyl-[acp] + CO2 + Acyl-carrier protein
   Genes: g55650 or g41604

44. Fatty-acid synthase
   Malonyl-[acp] + Decanoyl-[acp] + 2 NADPH -> H2O + 2 NADP(+) + CO2 + Dodecanoyl-[acp] + Acyl-carrier protein
   Genes: (g47227 and g188253) and g189622

45. 3-oxoacyl-[acyl-carrier-protein] synthase
   Malonyl-[acp] + Dodecanoyl-[acp] -> CO2 + 3-oxotetradecanoyl-[acp] + Acyl-carrier protein
   Genes: g55650 or g41604

46. Enoyl-ACP reductase
   NADP(+) + Dodecanoyl-[acp] -> NADPH + Dodec-2-enoyl-[acp]
   Genes: (g209754 or g56395) or g190311

47. Fatty-acid synthase
   H2O + Dodec-2-enoyl-[acp] -> 3-hydroxydodecanoyl-[acp]
   Genes: (g47227 and g188253) and g189622

48. 3-oxoacyl-[acyl-carrier-protein] reductase
   NADP(+) + 3-hydroxydecanoyl-[acp] -> NADPH + 3-oxodecanoyl-[acp]
   Genes: ((((((((((g35566 or g45652) or g43929) or (g37709 and g47218)) or g177736) or g124830) or g189865) or g49639) or g44744) or g124614) or g185180) or g187979

49. 3-oxoacyl-[acyl-carrier-protein] reductase
   NADPH + 3-oxodecanoyl-[acp] -> NADP(+) + 3-hydroxydecanoyl-[acp]
   Genes: ((((((((((g35566 or g45652) or g43929) or (g37709 and g47218)) or g177736) or g124830) or g189865) or g49639) or g44744) or g124614) or g185180) or g187979

50. Fatty-acid synthase
   3-hydroxydecanoyl-[acp] -> H2O + Dec-2-enoyl-[acp]
   Genes: (g47227 and g188253) and g189622

51. Fatty-acid synthase
   H2O + Dec-2-enoyl-[acp] -> 3-hydroxydecanoyl-[acp]
   Genes: (g47227 and g188253) and g189622

52. 3-oxoacyl-[acyl-carrier-protein] reductase
   NADP(+) + 3-hydroxyoctanoyl-[acp] -> NADPH + 3-oxooctanoyl-[acp]
   Genes: ((((((((((g35566 or g45652) or g43929) or (g37709 and g47218)) or g177736) or g124830) or g189865) or g49639) or g44744) or g124614) or g185180) or g187979

53. 3-oxoacyl-[acyl-carrier-protein] reductase
   NADPH + 3-oxooctanoyl-[acp] -> NADP(+) + 3-hydroxyoctanoyl-[acp]
   Genes: ((((((((((g35566 or g45652) or g43929) or (g37709 and g47218)) or g177736) or g124830) or g189865) or g49639) or g44744) or g124614) or g185180) or g187979

54. Fatty-acid synthase
   3-hydroxyoctanoyl-[acp] -> H2O + Oct-2-enoyl-[acp]
   Genes: (g47227 and g188253) and g189622

55. Fatty-acid synthase
   H2O + Oct-2-enoyl-[acp] -> 3-hydroxyoctanoyl-[acp]
   Genes: (g47227 and g188253) and g189622

56. Enoyl-ACP reductase
   NADPH + Oct-2-enoyl-[acp] -> NADP(+) + Octanoyl-[acp]
   Genes: (g209754 or g56395) or g190311

57. Fatty-acid synthase
   Malonyl-[acp] + 2 NADPH + Octanoyl-[acp] -> H2O + 2 NADP(+) + Decanoyl-[acp] + CO2 + Acyl-carrier protein
   Genes: (g47227 and g188253) and g189622

58. Enoyl-ACP reductase
   NADP(+) + Octanoyl-[acp] -> NADPH + Oct-2-enoyl-[acp]
   Genes: (g209754 or g56395) or g190311

59. Enoyl-ACP reductase
   Hexanoyl-[acp] + NADP(+) -> NADPH + Hex-2-enoyl-[acp]
   Genes: (g209754 or g56395) or g190311

60. Fatty-acid synthase
   H2O + Hex-2-enoyl-[acp] -> 3-hydroxyhexanoyl-[acp]
   Genes: (g47227 and g188253) and g189622

61. Fatty-acid synthase
   3-hydroxyhexanoyl-[acp] -> H2O + Hex-2-enoyl-[acp]
   Genes: (g47227 and g188253) and g189622

62. Enoyl-ACP reductase
   NADPH + Hex-2-enoyl-[acp] -> Hexanoyl-[acp] + NADP(+)
   Genes: (g209754 or g56395) or g190311

63. Fatty-acid synthase
   Hexanoyl-[acp] + Malonyl-[acp] + 2 NADPH -> H2O + 2 NADP(+) + CO2 + Octanoyl-[acp] + Acyl-carrier protein
   Genes: (g47227 and g188253) and g189622

64. 3-oxoacyl-[acyl-carrier-protein] synthase
   Malonyl-[acp] + Octanoyl-[acp] -> CO2 + Acyl-carrier protein + 3-oxodecanoyl-[acp]
   Genes: g55650 or g41604

65. 3-oxoacyl-[acyl-carrier-protein] reductase
   NADP(+) + 3-hydroxyhexanoyl-[acp] -> 3-oxohexanoyl-[acp] + NADPH
   Genes: ((((((((((g35566 or g45652) or g43929) or (g37709 and g47218)) or g177736) or g124830) or g189865) or g49639) or g44744) or g124614) or g185180) or g187979

66. 3-oxoacyl-[acyl-carrier-protein] reductase
   3-oxohexanoyl-[acp] + NADPH -> NADP(+) + 3-hydroxyhexanoyl-[acp]
   Genes: ((((((((((g35566 or g45652) or g43929) or (g37709 and g47218)) or g177736) or g124830) or g189865) or g49639) or g44744) or g124614) or g185180) or g187979

67. Enoyl-ACP reductase
   NADP(+) + Butanoyl-[acp] -> NADPH + But-2-enoyl-[acp]
   Genes: (g209754 or g56395) or g190311

68. Fatty-acid synthase
   H2O + But-2-enoyl-[acp] -> 3-hydroxybutanoyl-[acp]
   Genes: (g47227 and g188253) and g189622

69. Fatty-acid synthase
   3-hydroxybutanoyl-[acp] -> H2O + But-2-enoyl-[acp]
   Genes: (g47227 and g188253) and g189622

70. Enoyl-ACP reductase
   NADPH + But-2-enoyl-[acp] -> NADP(+) + Butanoyl-[acp]
   Genes: (g209754 or g56395) or g190311

71. Fatty-acid synthase
   Malonyl-[acp] + 2 NADPH + Butanoyl-[acp] -> H2O + Hexanoyl-[acp] + 2 NADP(+) + CO2 + Acyl-carrier protein
   Genes: (g47227 and g188253) and g189622

72. 3-oxoacyl-[acyl-carrier-protein] synthase
   Hexanoyl-[acp] + Malonyl-[acp] -> CO2 + Acyl-carrier protein + 3-oxooctanoyl-[acp]
   Genes: g55650 or g41604

73. 3-oxoacyl-[acyl-carrier-protein] reductase
   NADP(+) + 3-hydroxybutanoyl-[acp] -> NADPH + Acetoacetyl-[acyp]
   Genes: ((((((((((g35566 or g45652) or g43929) or (g37709 and g47218)) or g177736) or g124830) or g189865) or g49639) or g44744) or g124614) or g185180) or g187979

74. 3-oxoacyl-[acyl-carrier-protein] reductase
   NADPH + Acetoacetyl-[acyp] -> NADP(+) + 3-hydroxybutanoyl-[acp]
   Genes: ((((((((((g35566 or g45652) or g43929) or (g37709 and g47218)) or g177736) or g124830) or g189865) or g49639) or g44744) or g124614) or g185180) or g187979

75. 3-oxoacyl-[acyl-carrier-protein] synthase
   Malonyl-[acp] + Butanoyl-[acp] -> 3-oxohexanoyl-[acp] + CO2 + Acyl-carrier protein
   Genes: g55650 or g41604

76. 3-oxoacyl-[acyl-carrier-protein] synthase
   Malonyl-[acp] + Acyl-[acp] -> CO2 + Acetoacetyl-[acyp] + Acyl-carrier protein
   Genes: g55650 or g41604

77. Malonyl transferase
   Malonyl-[acp] + CoA -> Malonyl-COA + Acyl-carrier protein
   Genes: g190484

78. [ACP]acetyltransferase
   CoA + Acyl-[acp] -> Acetyl-CoA + Acyl-carrier protein
   Genes: g43740

79. Biotin carboxylase
   Orthophosphate + Carboxybiotin-carboxyl-carrier protein + ADP -> H2O + CO2 + ATP + Biotin-carboxyl-carrier protein
   Genes: g56715

80. Biotin carboxylase
   H2O + CO2 + ATP + Biotin-carboxyl-carrier protein -> Orthophosphate + Carboxybiotin-carboxyl-carrier protein + ADP
   Genes: g56715

Subsystem: Formation of saturated cytosolic fatty acids (Even numbers)